Pantothenate and CoA biosynthesis in Clostridium botulinum BKT015925
Subsystem of KBase model GCF_000204565.1, a genome-scale metabolic model of Clostridium botulinum BKT015925. It holds 12 reactions and 6 genes.
The model file names no subsystems; reactions are grouped by the subsystem or pathway that their identifiers have in BiGG, VMH, KEGG or MetaCyc, so a group may be only a fragment of its pathway.

1. CoA:apo-[acyl-carrier-protein] pantetheinephosphotransferase, EC 2.7.8.-, 2.7.8.7
   CoA + apo-ACP ⇌ Adenosine 3-5-bisphosphate + ACP  (cytosol)
   Genes: CBC4_RS02140

2. ATP:pantothenate 4'-phosphotransferase, EC 2.7.1.33
   ATP + PAN ⇌ ADP + H+ + 4-phosphopantothenate  (cytosol)
   Genes: CBC4_RS00910

3. (R)-4'-Phosphopantothenate:L-cysteine ligase, EC 6.3.2.5
   CTP + L-Cysteine + 4-phosphopantothenate → PPi + CMP + 2 H+ + (R)-4'-Phosphopantothenoyl-L-cysteine  (cytosol)
   Genes: CBC4_RS07495

4. N-[(R)-4'-Phosphopantothenoyl]-L-cysteine carboxy-lyase, EC 4.1.1.36
   H+ + (R)-4'-Phosphopantothenoyl-L-cysteine → CO2 + Phosphopantetheine  (cytosol)
   Genes: CBC4_RS07495

5. ATP:pantetheine-4'-phosphate adenylyltransferase, EC 2.7.7.3
   ATP + Phosphopantetheine ⇌ PPi + Dephospho-CoA  (cytosol)
   Genes: CBC4_RS07410

6. ATP:dephospho-CoA 3'-phosphotransferase, EC 2.7.1.24
   ATP + Dephospho-CoA → ADP + CoA + H+  (cytosol)
   Genes: CBC4_RS04370

7. (R)-4'-Phosphopantothenate:L-cysteine ligase, EC 6.3.2.5, 6.3.2.51
   ATP + L-Cysteine + 4-phosphopantothenate → PPi + AMP + 2 H+ + (R)-4'-Phosphopantothenoyl-L-cysteine  (cytosol)
   Genes: CBC4_RS07495

8. pyruvate:pyruvate acetaldehydetransferase (decarboxylating), EC 2.2.1.6
   2 Pyruvate + H+ → CO2 + ALCTT  (cytosol)

9. 2,3-Dihydroxy-3-methylbutanoate:NADP+ oxidoreductase (isomerizing), EC 1.1.1.86
   NADPH + H+ + ALCTT → NADP + 2,3-Dihydroxy-isovalerate  (cytosol)

10. 2,3-Dihydroxy-3-methylbutanoate hydro-lyase, EC 4.2.1.9
   2,3-Dihydroxy-isovalerate → H2O + 3-Methyl-2-oxobutanoate  (cytosol)

11. 5,10-Methylenetetrahydrofolate:3-methyl-2-oxobutanoate hydroxymethyltransferase, EC 2.1.2.11
   H2O + 3-Methyl-2-oxobutanoate + 5-10-Methylenetetrahydrofolate ⇌ Tetrahydrofolate + 2-Dehydropantoate  (cytosol)
   Genes: CBC4_RS01020

12. (R)-Pantoate:NADP+ 2-oxidoreductase, EC 1.1.1.169
   NADPH + H+ + 2-Dehydropantoate → NADP + Pantoate  (cytosol)

Genes: CBC4_RS07495, CBC4_RS04370, CBC4_RS07410, CBC4_RS02140, CBC4_RS00910, CBC4_RS01020